Tetrahydrobiopterin metabolism in Shewanella baltica
Subsystem of Shewanella_baltica_S5_bc05_testmultiplegenomes (TheMEMOLab/SalmonMicrobialGenomeAtlas_SMGA), a genome-scale metabolic model of Shewanella baltica. It holds 4 reactions and 3 genes.

1. GTP Cyclohydrolase I (GTPCI), EC 3.5.4.16
   GTP + H2O → 7,8-dihydroneopterin 3-triphosphate(4-) + Formate + H+  (cytosol)
   Genes: Shewanella_baltica_S5_bc05__testmultiplegenomes.RAST.CDS.4241

2. Tetrahydrobiopterin-4A-Carbinolamine Dehydratase (THBPT4ACAMDASE)
   4a-hydroxytetrahydrobiopterin → 6,7-dihydrobiopterin + H2O  (cytosol)
   Genes: Shewanella_baltica_S5_bc05__testmultiplegenomes.RAST.CDS.1507

3. 6, 7-Dihydropteridine Reductase (DHPR), EC 1.5.1.34
   6,7-dihydrobiopterin + H+ + NADH → NAD+ + 5,6,7,8-tetrahydrobiopterin  (cytosol)
   Genes: Shewanella_baltica_S5_bc05__testmultiplegenomes.RAST.CDS.3558

4. NADPH:6, 7-Dihydropteridine Oxidoreductase Ec:1.5.1.34 (r0398)
   6,7-dihydrobiopterin + H+ + NADPH → NADP+ + 5,6,7,8-tetrahydrobiopterin  (cytosol)
   Genes: Shewanella_baltica_S5_bc05__testmultiplegenomes.RAST.CDS.3558

Genes: Shewanella_baltica_S5_bc05__testmultiplegenomes.RAST.CDS.3558, Shewanella_baltica_S5_bc05__testmultiplegenomes.RAST.CDS.4241, Shewanella_baltica_S5_bc05__testmultiplegenomes.RAST.CDS.1507